A KEGG organism pathway
Organism: Corynebacterium pseudotuberculosis 1002 (Prokaryotes > Bacteria > Actinomycetota > Corynebacterium)
Genes are placed on KEGG's reference pathway by orthology. The organism may not use every step.

[Reaction sequence 1]
1. alpha-D-Glucose => alpha-D-Glucose 6-phosphate. ATP + alpha-D-Glucose <=> ADP + alpha-D-Glucose 6-phosphate (R01786, EC 2.7.1.2). Catalysed by glucokinase: CP1002_10395, CP1002_06005. Alternatively: Polyphosphate + alpha-D-Glucose <=> Polyphosphate + alpha-D-Glucose 6-phosphate (R02189, EC 2.7.1.63). Catalysed by polyphosphate glucokinase: CP1002_07045.
2. alpha-D-Glucose 6-phosphate <=> D-Fructose 6-phosphate (R13199, EC 5.3.1.9). Catalysed by glucose-6-phosphate isomerase: CP1002_09920.
3. D-Fructose 6-phosphate => D-Fructose 1,6-bisphosphate. ATP + D-Fructose 6-phosphate <=> ADP + D-Fructose 1,6-bisphosphate (R00756, EC 2.7.1.11). Catalysed by ATP-dependent phosphofructokinase / diphosphate-dependent phosphofructokinase: CP1002_08715.
4. D-Fructose 1,6-bisphosphate <=> Glycerone phosphate + D-Glyceraldehyde 3-phosphate (R01068, EC 4.1.2.13). Catalysed by fructose-bisphosphate aldolase, class II: fbaA (CP1002_03735).
5. Glycerone phosphate <=> D-Glyceraldehyde 3-phosphate. D-Glyceraldehyde 3-phosphate <=> Glycerone phosphate (R01015, EC 5.3.1.1). Catalysed by triosephosphate isomerase (TIM): CP1002_07570.
6. D-Glyceraldehyde 3-phosphate <=> 3-Phospho-D-glyceroyl phosphate. D-Glyceraldehyde 3-phosphate + Orthophosphate + NAD+ <=> 3-Phospho-D-glyceroyl phosphate + NADH + H+ (R01061, EC 1.2.1.12). Catalysed by glyceraldehyde 3-phosphate dehydrogenase (phosphorylating): gap (CP1002_07560), CP1002_09650.
7. 3-Phospho-D-glyceroyl phosphate <=> 3-Phospho-D-glycerate. ATP + 3-Phospho-D-glycerate <=> ADP + 3-Phospho-D-glyceroyl phosphate (R01512, EC 2.7.2.3). Catalysed by phosphoglycerate kinase: CP1002_07565.
8. 3-Phospho-D-glycerate <=> 2-Phospho-D-glycerate. 2-Phospho-D-glycerate <=> 3-Phospho-D-glycerate (R01518, EC 5.4.2.11). Catalysed by 2,3-bisphosphoglycerate-dependent phosphoglycerate mutase: CP1002_01325.
9. 2-Phospho-D-glycerate <=> Phosphoenolpyruvate. 2-Phospho-D-glycerate <=> Phosphoenolpyruvate + H2O (R00658, EC 4.2.1.11). Catalysed by enolase 1/2/3: CP1002_09550.
10. Phosphoenolpyruvate => Pyruvate. ATP + Pyruvate <=> ADP + Phosphoenolpyruvate (R00200, EC 2.7.1.40). Catalysed by pyruvate kinase: pyk (CP1002_06340).

[Reaction sequence 2]
1. Oxaloacetate => Phosphoenolpyruvate. GTP + Oxaloacetate <=> GDP + Phosphoenolpyruvate + CO2 (R00431, EC 4.1.1.32). Catalysed by phosphoenolpyruvate carboxykinase (GTP): CP1002_03330. Alternatively: ITP + Oxaloacetate <=> IDP + Phosphoenolpyruvate + CO2 (R00726, EC 4.1.1.32). Catalysed by phosphoenolpyruvate carboxykinase (GTP): CP1002_03330.
2. Phosphoenolpyruvate <=> 2-Phospho-D-glycerate. Reaction R00658 (CP1002_09550), as in step 9 of reaction sequence 1.
3. 2-Phospho-D-glycerate <=> 3-Phospho-D-glycerate. Reaction R01518 (CP1002_01325), as in step 8 of reaction sequence 1.
4. 3-Phospho-D-glycerate <=> 3-Phospho-D-glyceroyl phosphate. Reaction R01512 (CP1002_07565), as in step 7 of reaction sequence 1.
5. 3-Phospho-D-glyceroyl phosphate <=> D-Glyceraldehyde 3-phosphate. Reaction R01061 (gap, CP1002_09650), as in step 6 of reaction sequence 1.
6. D-Glyceraldehyde 3-phosphate <=> Glycerone phosphate. Reaction R01015 (CP1002_07570), as in step 5 of reaction sequence 1.
7. Glycerone phosphate + D-Glyceraldehyde 3-phosphate <=> D-Fructose 1,6-bisphosphate. Reaction R01068 (fbaA), as in step 4 of reaction sequence 1.
8. D-Fructose 1,6-bisphosphate => D-Fructose 6-phosphate. D-Fructose 1,6-bisphosphate + H2O <=> D-Fructose 6-phosphate + Orthophosphate (R00762, EC 3.1.3.11). Catalysed by fructose-1,6-bisphosphatase II: glpX (CP1002_09425).

[Further reactions]
  Pyruvate + Thiamin diphosphate => 2-(alpha-Hydroxyethyl)thiamine diphosphate. Pyruvate + Thiamin diphosphate <=> 2-(alpha-Hydroxyethyl)thiamine diphosphate + CO2 (R00014, EC 1.2.4.1). Catalysed by pyruvate dehydrogenase E1 component: aceE (CP1002_05595).
  2-(alpha-Hydroxyethyl)thiamine diphosphate + Enzyme N6-(lipoyl)lysine <=> [Dihydrolipoyllysine-residue acetyltransferase] S-acetyldihydrolipoyllysine + Thiamin diphosphate (R03270, EC 1.2.4.1). Catalysed by pyruvate dehydrogenase E1 component: aceE.
  Enzyme N6-(dihydrolipoyl)lysine <=> Enzyme N6-(lipoyl)lysine. Enzyme N6-(dihydrolipoyl)lysine + NAD+ <=> Enzyme N6-(lipoyl)lysine + NADH + H+ (R07618, EC 1.8.1.4). Catalysed by dihydrolipoyl dehydrogenase: lpdA (CP1002_01235).
  alpha-D-Glucose <=> beta-D-Glucose (R01602, EC 5.1.3.3). Catalysed by aldose 1-epimerase: CP1002_09085.
  beta-D-Glucose => beta-D-Glucose 6-phosphate. ATP + beta-D-Glucose <=> ADP + beta-D-Glucose 6-phosphate (R01600, EC 2.7.1.2). Catalysed by glucokinase: CP1002_10395, CP1002_06005.
  beta-D-Glucose => beta-D-Glucose 6-phosphate. Polyphosphate + beta-D-Glucose <=> Polyphosphate + beta-D-Glucose 6-phosphate (R02187, EC 2.7.1.63). Catalysed by polyphosphate glucokinase: CP1002_07045.
  alpha-D-Glucose 6-phosphate <=> beta-D-Glucose 6-phosphate (R02739, EC 5.1.3.15, 5.3.1.9). Catalysed by glucose-6-phosphate 1-epimerase: CP1002_10450; glucose-6-phosphate isomerase: CP1002_09920.
  alpha-D-Glucose 6-phosphate <=> beta-D-Fructose 6-phosphate (R02740, EC 5.3.1.9). Catalysed by glucose-6-phosphate isomerase: CP1002_09920.
  D-Fructose 6-phosphate <=> D-Fructose 1,6-bisphosphate. Diphosphate + D-Fructose 6-phosphate <=> Orthophosphate + D-Fructose 1,6-bisphosphate (R00764, EC 2.7.1.90). Catalysed by ATP-dependent phosphofructokinase / diphosphate-dependent phosphofructokinase: CP1002_08715.
  (S)-Lactate <=> Pyruvate. (S)-Lactate + NAD+ <=> Pyruvate + NADH + H+ (R00703, EC 1.1.1.27). Catalysed by L-lactate dehydrogenase: CP1002_01545, CP1002_03085.
  Ethanol <=> Acetaldehyde. Ethanol + NAD+ <=> Acetaldehyde + NADH + H+ (R00754, EC 1.1.1.1). Catalysed by alcohol dehydrogenase, propanol-preferring: adhP (CP1002_03595).
  D-Glucose 1-phosphate <=> alpha-D-Glucose 6-phosphate (R00959, EC 5.4.2.2). Catalysed by phosphoglucomutase: CP1002_04630.
  D-Glucose => alpha-D-Glucose 6-phosphate. Protein N(pi)-phospho-L-histidine + D-Glucose <=> Protein histidine + alpha-D-Glucose 6-phosphate (R02738, EC 2.7.1.199). Catalysed by sugar PTS system EIIA component: CP1002_00645.
  Salicin => Salicin 6-phosphate. Protein N(pi)-phospho-L-histidine + Salicin <=> Protein histidine + Salicin 6-phosphate (R04394, EC 2.7.1.-). Catalysed by sugar PTS system EIIA component: CP1002_00645.
  Arbutin => Arbutin 6-phosphate. Protein N(pi)-phospho-L-histidine + Arbutin <=> Protein histidine + Arbutin 6-phosphate (R05132, EC 2.7.1.-). Catalysed by sugar PTS system EIIA component: CP1002_00645.

[Compounds on the reference map, across all species]
Pyruvate; Acetyl-CoA; D-Glucose; Acetate; Oxaloacetate; Thiamin diphosphate; Phosphoenolpyruvate; Acetaldehyde; D-Fructose 6-phosphate; D-Glucose 1-phosphate; Glycerone phosphate; D-Glyceraldehyde 3-phosphate; (S)-Lactate; 3-Phospho-D-glycerate; beta-D-Glucose; 3-Phospho-D-glyceroyl phosphate; alpha-D-Glucose; D-Fructose 1,6-bisphosphate; Ethanol; 2-Phospho-D-glycerate; alpha-D-Glucose 6-phosphate; 2,3-Bisphospho-D-glycerate; beta-D-Glucose 6-phosphate; Salicin; 2-(alpha-Hydroxyethyl)thiamine diphosphate; Arbutin; Arbutin 6-phosphate; Salicin 6-phosphate; Enzyme N6-(lipoyl)lysine; Enzyme N6-(dihydrolipoyl)lysine; [Dihydrolipoyllysine-residue acetyltransferase] S-acetyldihydrolipoyllysine

Name of this pathway: Glycolysis / Gluconeogenesis - Corynebacterium pseudotuberculosis 1002
KEGG pathway cpk00010
Class: Metabolism > Carbohydrate metabolism

Glycolysis is the process of converting glucose into pyruvate and generating small amounts of ATP (energy) and NADH (reducing power). It is a central pathway that produces important precursor metabolites: six-carbon compounds of glucose-6P and fructose-6P and three-carbon compounds of glycerone-P, glyceraldehyde-3P, glycerate-3P, phosphoenolpyruvate, and pyruvate. Acetyl-CoA, another important precursor metabolite, is produced by oxidative decarboxylation of pyruvate. When the enzyme genes of this pathway are examined in completely sequenced genomes, the reaction steps of three-carbon compounds from glycerone-P to pyruvate form a conserved core module, which is found in almost all organisms and which sometimes contains operon structures in bacterial genomes. Gluconeogenesis is a synthesis pathway of glucose from noncarbohydrate precursors. It is essentially a reversal of glycolysis with minor variations of alternative paths.

[Modules complete in this genome]
  Glycolysis, core module involving three-carbon compounds (M00002)
  Gluconeogenesis, oxaloacetate => fructose-6P (M00003)
  Glycolysis (Embden-Meyerhof pathway), glucose => pyruvate (M00001)

[Related pathways]
  Citrate cycle (TCA cycle); Pentose phosphate pathway; Starch and sucrose metabolism; Pyruvate metabolism; Propanoate metabolism; Carbon fixation by Calvin cycle
